One subsystem of iCbu641_GSM_model_Clostridium_sp_IBUN_13A (danielpgp1012/Systems-Biology), a genome-scale metabolic model of an organism or community that the file does not name: 9 reactions and 17 genes.
The model file names no subsystems; reactions are grouped by the subsystem or pathway that their identifiers have in BiGG, VMH, KEGG or MetaCyc, so a group may be only a fragment of its pathway.

1. ATP:glycerol 3-phosphotransferase
   ATP + Glycerol => ADP + sn-Glycerol 3-phosphate  (cytoplasm)
   Genes: CBU3452
   KEGG R00847

2. acyl-CoA:sn-glycerol-3-phosphate 1-O-acyltransferase
   Acyl-CoA + sn-Glycerol 3-phosphate => CoA + 1-Acyl-sn-glycerol 3-phosphate  (cytoplasm)
   Genes: CBU1726
   KEGG R00851

3. 1-acylglycerol-3-phosphate O-acyltransferase
   Acyl-CoA + 1-Acyl-sn-glycerol 3-phosphate => CoA + Phosphatidate  (cytoplasm)
   Genes: CBU1726 or CBU2431
   KEGG R02241

4. Glycerol:NAD+ oxidoreductase
   NAD+ + Glycerol <=> H+ + NADH + Glycerone  (cytoplasm)
   Genes: CBU1863 or CBU1914 or CBU2822 or CBU2902 or CBU3513 or CBU3931 or CBU4394 or CBU4635
   KEGG R01034

5. ATP:glycerone phosphotransferase
   ATP + Glycerone => ADP + Glycerone phosphate  (cytoplasm)
   Genes: CBU1666
   KEGG R01011

6. Glycerol hydro-lyase
   Glycerol => H2O + 3-Hydroxypropanal  (cytoplasm)
   Genes: CBU5022 or CBU5023
   KEGG R01047

7. propane-1,3-diol:NAD+ 1-oxidoreductase
   NAD+ + Propane-1,3-diol <=> H+ + NADH + 3-Hydroxypropanal  (cytoplasm)
   Genes: CBU1863 or CBU5031
   KEGG R03119

8. D-Glyceraldehyde:NAD+ oxidoreductase
   H2O + NAD+ + D-Glyceraldehyde <=> 2 H+ + NADH + D-Glycerate  (cytoplasm)
   Genes: CBU1128
   KEGG R01752

9. ATP:1,2-diacylglycerol 3-phosphotransferase
   ATP + 1,2-Diacyl-sn-glycerol => ADP + Phosphatidate  (cytoplasm)
   Genes: CBU4517
   KEGG R02240

Genes: CBU3452, CBU1726, CBU1666, CBU1863, CBU1914, CBU2822, CBU2902, CBU3513, CBU3931, CBU4394, CBU4635, CBU5022, CBU5023, CBU1128, CBU4517, CBU2431, CBU5031

Subsystem: Glycerolipid metabolism